Path2Models BMID000000141504: Peptidoglycan biosynthesis
Organism: Francisella tularensis subsp. holarctica (strain OSU18)
12 reactions and 9 genes.
The model assigns no subsystems; reactions are grouped by the KEGG pathway of their KEGG reaction, so a group may be only a fragment of its pathway. Arrows are two-way because the pipeline did not curate directions.

1. UDP-N-acetylmuramoyl-L-alanyl-D-glutamyl-meso-2,6-diaminoheptanedioate:D-alanyl-D-alanine ligase(ADP-forming), EC 6.3.2.10, 6.3.2.15
   H(+) + UDP-N-acetylmuramoyl-L-alanyl-D-glutamyl-6-carboxy-L-lysyl-D-alanyl-D-alanine + ADP + phosphate <=> UDP-N-acetylmuramoyl-L-alanyl-D-gamma-glutamyl-meso-2,6-diaminoheptanedioate(4-) + ATP + D-alanyl-D-alanine  (intracellular)
   Genes: FTH_0490

2. D-alanine:D-alanine ligase (ADP-forming), EC 6.3.2.4
   H(+) + D-alanyl-D-alanine + ADP + phosphate <=> 2 D-alanine zwitterion + ATP  (intracellular)
   Genes: FTH_1509 or FTH_1833

3. UDP-N-acetylmuramoyl-L-alanyl-D-glutamyl-L-lysine:alanyl-D-alanine ligase (ADP-forming), EC 6.3.2.10
   H(+) + ADP + UDP-N-acetyl-alpha-D-muramoyl-L-alanyl-gamma-D-glutamyl-L-lysyl-D-alanyl-D-alanine + phosphate <=> ATP + D-alanyl-D-alanine + UDP-N-acetylmuramoyl-L-alanyl-D-gamma-glutamyl-L-lysine(3-)  (intracellular)
   Genes: FTH_0490

4. UDP-N-acetylmuramoyl-L-alanyl-D-glutamate:(L)-meso-2,6-diaminoheptanedioate gamma-ligase (ADP-forming), EC 6.3.2.13
   H(+) + UDP-N-acetylmuramoyl-L-alanyl-D-gamma-glutamyl-meso-2,6-diaminoheptanedioate(4-) + ADP + phosphate <=> ATP + meso-2,6-diaminopimelic acid dizwitterion + UDP-N-acetylmuramoyl-L-alanyl-D-glutamate(4-)  (intracellular)
   Genes: FTH_0488

5. UDP-N-acetylmuramoyl-L-alanine:D-glutamate ligase(ADP-forming), EC 6.3.2.9
   H(+) + ADP + phosphate + UDP-N-acetylmuramoyl-L-alanyl-D-glutamate(4-) <=> UDP-N-acetylmuramoyl-L-alaninate(3-) + ATP + D-glutamate  (intracellular)
   Genes: FTH_1561

6. UDP-N-acetyl-D-glucosamine:N-acetyl-alpha-D-muramyl(oyl-L-Ala-gamma-D-Glu-L-Lys-D-Ala-D-Ala)-diphosphoundecaprenol 4-beta-N-acetylglucosaminlytransferase, EC 2.4.1.227
   H(+) + undecaprenyldiphosphonato-N-acetyl-(N-acetylglucosaminyl)muramoyl-L-alanyl-gamma-D-glutamyl-L-lysyl-D-alanyl-D-alanine + UDP <=> undecaprenyldiphosphonato-N-acetylmuramoyl-L-alanyl-D-gamma-glutamyl-L-lysyl-D-alanyl-D-alanine + UDP-N-acetyl-alpha-D-glucosamine(2-)  (intracellular)
   Genes: FTH_1373

7. UDPMurAc(oyl-L-Ala-D-gamma-Glu-L-Lys-D-Ala-D-Ala):undecaprenyl-phosphate phospho-N-acetylmuramoyl-pentapeptide-transferase, EC 2.7.8.13
   undecaprenyldiphosphonato-N-acetylmuramoyl-L-alanyl-D-gamma-glutamyl-L-lysyl-D-alanyl-D-alanine + UMP(2-) <=> UDP-N-acetyl-alpha-D-muramoyl-L-alanyl-gamma-D-glutamyl-L-lysyl-D-alanyl-D-alanine + ditrans,octacis-undecaprenyl phosphate  (intracellular)
   Genes: FTH_1562

8. UDP-N-acetylmuramoyl-L-alanyl-gamma-D-glutamyl-meso-2,6-diaminopimeloyl-D-alanyl-D-alanine:undecaprenyl-phosphate phospho-N-acetylmuramoyl-pentapeptide-transferase, EC 2.7.8.13
   UDP-N-acetylmuramoyl-L-alanyl-D-glutamyl-6-carboxy-L-lysyl-D-alanyl-D-alanine + ditrans,octacis-undecaprenyl phosphate <=> N-acetylmuramoyl-L-alanyl-D-glutamyl-meso-2,6-diaminopimelyl-D-alanyl-D-alanine-diphosphoundecaprenol + UMP(2-)  (intracellular)
   Genes: FTH_1562

9. UDP-N-acetyl-D-glucosamine:undecaprenyl-diphospho-N-acetylmuramoyl-L-alanyl-gamma-D-glutamyl-meso-2,6-diaminopimeloyl-D-alanyl-D-alanine 4-beta-N-acetylglucosaminlytransferase, EC 2.4.1.227
   H(+) + N-acetylmuramoyl-L-alanyl-D-glutamyl-meso-2,6-diaminopimelyl-D-alanyl-D-alanine-diphosphoundecaprenyl-N-acetylglucosamine + UDP <=> N-acetylmuramoyl-L-alanyl-D-glutamyl-meso-2,6-diaminopimelyl-D-alanyl-D-alanine-diphosphoundecaprenol + UDP-N-acetyl-alpha-D-glucosamine(2-)  (intracellular)
   Genes: FTH_1373

10. Phosphoenolpyruvate:UDP-N-acetyl-D-glucosamine 1-carboxyvinyl-transferase, EC 2.5.1.7
   UDP-N-acetyl-alpha-D-glucosamine(2-) + phosphoenolpyruvate <=> UDP-N-acetyl-3-O-(1-carboxylatovinyl)-alpha-D-glucosamine + phosphate  (intracellular)
   Genes: FTH_0406

11. UDP-N-acetylmuramate:NADP+ oxidoreductase, EC 1.1.1.158
   H(+) + NADH(2-) + UDP-N-acetyl-3-O-(1-carboxylatovinyl)-alpha-D-glucosamine <=> UDP-N-acetyl-alpha-D-muramate + NAD(+)  (intracellular)
   Genes: FTH_0405

12. UDP-N-acetylmuramate:NADP+ oxidoreductase, EC 1.1.1.158
   H(+) + UDP-N-acetyl-3-O-(1-carboxylatovinyl)-alpha-D-glucosamine + NADPH <=> NADP(+) + UDP-N-acetyl-alpha-D-muramate  (intracellular)
   Genes: FTH_0405